2676754.3 (emmamglass/bacterialvaginosis_interactions): genome-scale metabolic model of Bifidobacteriaceae bacterium NR002
File 2676754.3.sbml in the GitHub repository emmamglass/bacterialvaginosis_interactions.

The model has 709 reactions, 757 metabolites and 354 genes. Metabolites by compartment: cytosol 687, extracellular 70.
The model file names no subsystems; reactions are grouped by the subsystem or pathway that their identifiers have in BiGG, VMH, KEGG or MetaCyc, so a group may be only a fragment of its pathway.

Subsystems (reactions, genes):
- Reactions with no subsystem: 86, 35
- Exchange and demand reactions: 71, 0
- Transport: 63, 0
- Purine metabolism: 60, 54
- Fatty acid biosynthesis: 33, 5
- Pyrimidine metabolism: 32, 35
- Cysteine and methionine metabolism: 18, 16
- Glycolysis / Gluconeogenesis: 17, 22
- Phenylalanine, tyrosine and tryptophan biosynthesis: 14, 14
- Pentose phosphate pathway: 13, 16
- One carbon pool by folate: 13, 8
- Arginine and proline metabolism: 12, 10
- Amino sugar and nucleotide sugar metabolism: 12, 9
- Starch and sucrose metabolism: 12, 12
- Nicotinate and nicotinamide metabolism: 12, 12
- Alanine, aspartate and glutamate metabolism: 11, 14
- Glycine, serine and threonine metabolism: 11, 11
- Pantothenate and CoA biosynthesis: 11, 6
- Terpenoid backbone biosynthesis: 9, 6
- Porphyrin and chlorophyll metabolism: 9, 10
- Peptidoglycan biosynthesis: 8, 6
- Ubiquinone and other terpenoid-quinone biosynthesis: 7, 4
- Thiamine metabolism: 7, 5
- Glycerophospholipid metabolism: 7, 6
- Glycerolipid metabolism: 5, 7
- Drug metabolism - other enzymes: 5, 4
- Fructose and mannose metabolism: 5, 5
- Phenylalanine metabolism: 5, 9
- Sphingolipid metabolism: 5, 2
- Propanoate metabolism: 4, 4
- Valine, leucine and isoleucine degradation: 4, 3
- Selenocompound metabolism: 4, 11
- Folate biosynthesis: 4, 3
- Citrate cycle (TCA cycle): 4, 4
- Pyruvate metabolism: 4, 4
- Lysine biosynthesis: 4, 8
- Riboflavin metabolism: 4, 3
- Methane metabolism: 3, 3
- Carbon fixation in photosynthetic organisms: 3, 4
- Nitrogen metabolism: 3, 5
- Vitamin B6 metabolism: 3, 2
- Streptomycin biosynthesis: 3, 3
- Taurine and hypotaurine metabolism: 3, 2
- Aminobenzoate degradation: 3, 3
- Chloroalkane and chloroalkene degradation: 3, 3
- Drug metabolism - cytochrome P450: 3, 1
- Tyrosine metabolism: 3, 4
- Valine, leucine and isoleucine biosynthesis: 3, 3
- Galactose metabolism: 3, 5
- D-Glutamine and D-glutamate metabolism: 3, 3
- Butanoate metabolism: 2, 2
- Fatty Acid Degradation: 2, 3
- Aminoacyl-tRNA biosynthesis: 2, 4
- Glyoxylate and dicarboxylate metabolism: 2, 3
- Inositol phosphate metabolism: 2, 1
- Naphthalene degradation: 2, 2
- Pentose and glucuronate interconversions: 2, 2
- D-Alanine metabolism: 2, 4
- Biotin metabolism: 2, 2
- Glutathione metabolism: 2, 1
- Tryptophan metabolism: 2, 3
- Cyanoamino acid metabolism: 2, 1
- hypotaurine degradation: 2, 0
- pyoverdine I biosynthesis: 2, 0
- Carotenoid biosynthesis: 2, 0
- archaetidylserine and archaetidylethanolamine biosynthesis: 2, 0
- superpathway of seleno-compound metabolism: 1, 2
- Fatty acid elongation: 1, 1
- Biosynthesis of ansamycins: 1, 2
- Ascorbate and aldarate metabolism: 1, 4
- Metabolism of xenobiotics by cytochrome P450: 1, 1
- Retinol metabolism: 1, 1
- cyanate degradation: 1, 1
- glycerol degradation V: 1, 1
- Synthesis and degradation of ketone bodies: 1, 1
- Sulfur metabolism: 1, 1
- Histidine metabolism: 1, 1
- Steroid hormone biosynthesis: 1, 1
- Butirosin and neomycin biosynthesis: 1, 1
- Styrene degradation: 1, 2
- molybdenum cofactor biosynthesis: 1, 2
- Limonene and pinene degradation: 1, 1
- Caprolactam degradation: 1, 1
- Phenylpropanoid biosynthesis: 1, 1
- enterobacterial common antigen biosynthesis: 1, 1
- Benzoate degradation: 1, 1
- Chlorocyclohexane and chlorobenzene degradation: 1, 1
- Glycosphingolipid biosynthesis - ganglio series: 1, 1
- fructoselysine and psicoselysine degradation: 1, 0
- cellulose degradation I (cellulosome): 1, 0
- superpathway of ergosterol biosynthesis I: 1, 0
- beta-Alanine metabolism: 1, 0
- L-methionine biosynthesis IV (archaea): 1, 0
- indole-3-acetate degradation: 1, 0
- superpathway of phospholipid biosynthesis I (bacteria): 1, 0
- poly(ribitol phosphate) wall teichoic acid biosynthesis I (B. subtilis): 1, 0
- nitrogen fixation I (ferredoxin): 1, 0
- iron reduction and absorption: 1, 0
- hydrogen production I: 1, 0

Biomass reaction Biomass Reaction: 0.4 Protein biosynthesis + 0.15 RNA transcription + 0.05 DNA replication + 0.05 Lipid + 0.2 Cell Wall polymer + 0.2 Cofactor Pool + 20 H2O + 20 ATP => Biomass + 20 ADP + 20 Phosphate